Path2Models BMID000000141253: Riboflavin metabolism
Organism: Sodalis glossinidius (strain morsitans)
11 reactions and 7 genes.
The model assigns no subsystems; reactions are grouped by the KEGG pathway of their KEGG reaction, so a group may be only a fragment of its pathway. Arrows are two-way because the pipeline did not curate directions.

- H(+) + ATP + flavin mononucleotide <=> diphosphate(3-) + FAD in the intracellular. ATP:FMN adenylyltransferase (EC 2.7.7.2), encoded by SG0413.
- 3 H2O + GTP <=> 2 H(+) + diphosphate(3-) + formate + 2,5-diamino-4-hydroxy-6-(5-phosphonatoribosylamino)pyrimidine(3-) in the intracellular. GTP 7,8-8,9-dihydrolase (diphosphate-forming) (EC 3.5.4.25), encoded by SG1410.
- H(+) + H2O + 2,5-diamino-4-hydroxy-6-(5-phosphonatoribosylamino)pyrimidine(3-) <=> NH4(+) + 5-amino-6-(5-phospho-D-ribosylamino)uracil in the intracellular. 2,5-Diamino-6-hydroxy-4-(5-phosphoribosylamino)-pyrimidine 2-aminohydrolase (EC 3.5.4.26), encoded by SG0651.
- H(+) + 5-amino-6-(5-phospho-D-ribosylamino)uracil + NADPH <=> 5-amino-6-(5-phospho-D-ribitylamino)uracil + NADP(+) in the intracellular. 5-amino-6-(5-phosphoribitylamino)uracil:NADP+ 1'-oxidoreductase (EC 1.1.1.193), encoded by SG0651.
- 2 H(+) + flavin mononucleotide + NADPH <=> FMNH2 + NADP(+) in the intracellular. FMNH2:NADP+ oxidoreductase (EC 1.5.1.-, 1.5.1.29, 1.5.1.38, 1.5.1.39), encoded by SG0117.
- 2 H(+) + NADH(2-) + flavin mononucleotide <=> FMNH2 + NAD(+) in the intracellular. FMNH2:NAD+ oxidoreductase (EC 1.5.1.-, 1.5.1.29, 1.5.1.39, 1.5.1.41, 1.5.1.42), encoded by SG0117.
- H(+) + 1-deoxy-L-glycero-tetrulose 4-phosphate + formate <=> D-ribulose 5-phosphate(2-) in the intracellular. D-ribulose 5-phosphate formate-lyase (L-3,4-dihydroxybutan-2-one 4-phosphate-forming) (EC 4.1.99.12), encoded by SG0263.
- H(+) + flavin mononucleotide + ADP <=> riboflavin + ATP in the intracellular. ATP:riboflavin 5'-phosphotransferase (EC 2.7.1.26), encoded by SG0413.
- H(+) + riboflavin + 5-amino-6-(D-ribitylamino)uracil <=> H(+) + 2 6,7-dimethyl-8-(1-D-ribityl)lumazine in the intracellular. 6,7-Dimethyl-8-(1-D-ribityl)lumazine:6,7-dimethyl-8-(1-D-ribityl)lumazine 2,3-butanediyltransferase (EC 2.5.1.9), encoded by SG1439.
- H(+) + 6,7-dimethyl-8-(1-D-ribityl)lumazine + 2 H2O + phosphate <=> H(+) + 1-deoxy-L-glycero-tetrulose 4-phosphate + 5-amino-6-(D-ribitylamino)uracil in the intracellular. 5-amino-6-(D-ribitylamino)uracil butanedionetransferase (EC 2.5.1.78, 2.5.1.9), encoded by SG0652.
- H(+) + CDP + flavin mononucleotide <=> riboflavin + CTP(3-) in the intracellular. CTP:riboflavin 5'-phosphotransferase (EC 2.7.1.161), encoded by SG0413.